Transport in an organism or community that the file does not name
Subsystem of ModelinRefCondition_pram_c (bgoli/cbmpy-dev), a genome-scale metabolic model of an organism or community that the file does not name. It holds 35 reactions.
The model file names no subsystems; reactions are grouped by the subsystem or pathway that their identifiers have in BiGG, VMH, KEGG or MetaCyc, so a group may be only a fragment of its pathway.

1. ETOHtpp
   Ethanol [periplasm] ⇌ Ethanol [cytosol]

2. D-fructose transport in via proton symport (periplasm)
   H+ [periplasm] + D-Fructose [periplasm] → H+ [cytosol] + D-Fructose [cytosol]

3. sucrose ABC transporter (periplasm)
   ATP [cytosol] + H2O [cytosol] + Sucrose [periplasm] → ADP [cytosol] + H+ [cytosol] + Phosphate [cytosol] + Sucrose [cytosol]

4. pyruvate transport via diffusion (periplasm to cytosol)
   H+ [periplasm] + Pyruvate [periplasm] ⇌ H+ [cytosol] + Pyruvate [cytosol]

5. spermidine transport in via proton symport
   H+ [periplasm] + Spermidine [periplasm] → H+ [cytosol] + Spermidine [cytosol]

6. alpha-ketoglutarate transport via diffusion (periplasm to cytosol)
   H+ [periplasm] + 2-Oxoglutarate [periplasm] ⇌ H+ [cytosol] + 2-Oxoglutarate [cytosol]

7. Cobalt (Co+2) ABC transporter (periplasm)
   ATP [cytosol] + H2O [cytosol] + Co2+ [periplasm] → ADP [cytosol] + H+ [cytosol] + Phosphate [cytosol] + Co2+ [cytosol]

8. ARGDH
   H2O [cytosol] + L-Arginine [cytosol] + FAD [cytosol] → Ammonium [cytosol] + 5-Guanidino-2-oxopentanoate [cytosol] + FADH2 [extracellular space]

9. Photon transport ext
   Photon [extracellular space] ⇌ Photon [periplasm]

10. Photon transport pp
   Photon [periplasm] ⇌ Photon [cytosol]

11. Copper (Cu+2) ABC transporter (periplasm)
   ATP [cytosol] + H2O [cytosol] + Cu2+ [periplasm] → ADP [cytosol] + H+ [cytosol] + Phosphate [cytosol] + Cu2+ [cytosol]

12. Copper (Cu+2) ABC transporter (periplasm), EC 3.6.3, 3.6.3.4
   ATP [cytosol] + H2O [cytosol] + Cu2+ [cytosol] → ADP [cytosol] + H+ [cytosol] + Phosphate [cytosol] + Cu2+ [thylakoid lumen]

13. Active co2 transporter facilitator (tilacoide)
   3 H+ [cytosol] + H2O [cytosol] + NADPH [cytosol] + Plastoquinone [thylakoid lumen] + CO2 [periplasm] → NADP+ [cytosol] + Bicarbonate [cytosol] + 3 H+ [thylakoid lumen] + Plastoquinol [thylakoid lumen]

14. succinate transport via diffusion (periplasm to cytosol)
   H+ [periplasm] + Succinate [periplasm] ⇌ H+ [cytosol] + Succinate [cytosol]

15. SUCD2pp
   Plastoquinone [periplasm] + FADH2 [extracellular space] → Plastoquinol [periplasm] + FAD [cytosol]

16. glycine transport via ABC system
   ATP [cytosol] + H2O [cytosol] + Glycine [periplasm] → ADP [cytosol] + H+ [cytosol] + Phosphate [cytosol] + Glycine [cytosol]

17. Glucosylglycerol transport via diffusion (extracellular to periplasm)
   2-(beta-D-Glucosyl)-sn-glycerol [extracellular space] ⇌ 2-(beta-D-Glucosyl)-sn-glycerol [periplasm]

18. Glucosylglycerol ABC transporter (periplasm)
   ATP [cytosol] + H2O [cytosol] + 2-(beta-D-Glucosyl)-sn-glycerol [periplasm] → ADP [cytosol] + H+ [cytosol] + Phosphate [cytosol] + 2-(beta-D-Glucosyl)-sn-glycerol [cytosol]

19. pyruvate transport via diffusion (periplasm to cytosol)
   H+ [periplasm] + Citrate [periplasm] ⇌ H+ [cytosol] + Citrate [cytosol]

20. SUCD2u
   Plastoquinone [thylakoid lumen] + FADH2 [extracellular space] → Plastoquinol [thylakoid lumen] + FAD [cytosol]

21. Ni (Ni+2) transport via diffusion (extracellular to periplasm)
   nickel [extracellular space] ⇌ nickel [periplasm]

22. Nickle (Ni+2) ABC transporter (periplasm)
   ATP [cytosol] + H2O [cytosol] + nickel [periplasm] → ADP [cytosol] + H+ [cytosol] + Phosphate [cytosol] + nickel [cytosol]

23. L-serine transport via ABC system (periplasm)
   ATP [cytosol] + H2O [cytosol] + L-Serine [periplasm] → ADP [cytosol] + H+ [cytosol] + Phosphate [cytosol] + L-Serine [cytosol]

24. NDH2_pp
   H+ [cytosol] + NADH [cytosol] + Plastoquinone [periplasm] → NAD+ [cytosol] + Plastoquinol [periplasm]

25. Malate transport via diffusion (periplasm to cytosol)
   H+ [periplasm] + L-Malate [periplasm] ⇌ H+ [cytosol] + L-Malate [cytosol]

26. Potasium transport via diffusion (extracellular to periplasm)
   potassium [extracellular space] ⇌ potassium [periplasm]

27. Potasium ireversible transport (periplasm)
   H+ [periplasm] + potassium [periplasm] → H+ [cytosol] + potassium [cytosol]

28. TRAP system glutamate simport (periplasm)
   H+ [periplasm] + L-Glutamate [periplasm] → H+ [cytosol] + L-Glutamate [cytosol]

29. fumarate transport via diffusion (periplasm to cytosol)
   H+ [periplasm] + Fumarate [periplasm] ⇌ H+ [cytosol] + Fumarate [cytosol]

30. Active co2 transporter facilitator (periplasm)
   3 H+ [cytosol] + H2O [cytosol] + NADPH [cytosol] + Plastoquinone [periplasm] + CO2 [periplasm] → NADP+ [cytosol] + Bicarbonate [cytosol] + 3 H+ [periplasm] + Plastoquinol [periplasm]

31. O2 transport (diffusion), pp
   O2 [periplasm] ⇌ O2 [cytosol]

32. BiomassPept
   Peptidoglycan subunit of Synechocystis sp. PCC8603 [periplasm] + 0.83 ATP [cytosol] + 0.83 H2O [cytosol] → 0.83 ADP [cytosol] + 0.83 Phosphate [cytosol] + 0.83 H+ [cytosol] + Biomass Peptidoglycan [periplasm]

33. 23DBtex
   butane-2,3-diol [extracellular space] ⇌ butane-2,3-diol [periplasm]

34. 23DBtpp
   butane-2,3-diol [periplasm] ⇌ butane-2,3-diol [cytosol]

35. iron (III) transport via ABC system, EC 3.6.3.30
   ATP [cytosol] + H2O [cytosol] + Fe3+ [periplasm] → ADP [cytosol] + H+ [cytosol] + Phosphate [cytosol] + Fe3+ [cytosol]